AGORA2 Lactococcus garvieae Tac2: Aminosugar metabolism
Organism: Lactococcus garvieae Tac2
16 reactions and 25 genes.
Reactions are grouped by the subsystem they have in other AGORA2 strains.

1. N-Acetylglucosamine Kinase (ACGAMK), EC 2.7.1.59
   N-acetyl-D-glucosamine + ATP -> N-acetyl-D-glucosamine 6-phosphate(2-) + ADP + H+  (cytoplasm)

2. Phosphoacetylglucosamine Mutase (ACGAMPM), EC 5.4.2.3
   N-acetyl-D-glucosamine 6-phosphate(2-) <-> N-Acetyl-D-glucosamine 1-phosphate  (cytoplasm)
   Genes: WP_004258144.1 or C268_RS0106055

3. UDP-N-Acetylglucosamine Diphosphorylase (UAGDP), EC 2.7.7.23
   N-Acetyl-D-glucosamine 1-phosphate + H+ + UTP -> Diphosphate + UDP-N-acetyl-alpha-D-glucosamine(2-)  (cytoplasm)
   Genes: 1229518.3.522_5_4.peg

4. UDP-N-acetylglucosamine 2-epimerase (UAG2E), EC 5.1.3.14
   UDP-N-acetyl-alpha-D-glucosamine(2-) <-> UDP-N-acetyl-D-mannosamine  (cytoplasm)
   Genes: C268_RS0108165 or C268_RS0108170 or WP_003134247.1

5. beta-1,4-N-acetylmannosaminyltransferase (UACMAMAT), EC 2.4.1.187
   UDP-N-acetyl-D-mannosamine + Undecaprenyl diphospho N-acetyl-glucosamine <-> N-Acetyl-beta-D-mannosaminyl-1,4-N-acetyl-D- glucosaminyldiphosphoundecaprenol + H+ + UDP  (cytoplasm)

6. UDP-N-acetyl-D-glucosamine 2-epimerase (Hydrolysis) (UAG2EMA), EC 3.2.1.183, 5.1.3.14, 5.1.3.7
   H2O + UDP-N-acetyl-alpha-D-glucosamine(2-) <-> N-acetyl-D-mannosamine + H+ + UDP  (cytoplasm)
   Genes: C268_RS0108170 or C268_RS0108165 or WP_003134247.1

7. N-acetylneuraminate synthase (ACNAMS), EC 2.5.1.56, 4.1.3.19
   N-acetyl-D-mannosamine + H2O + Phosphoenolpyruvate -> N-acetylneuraminate + phosphate  (cytoplasm)
   Genes: WP_017370549.1

8. N-Acetyl-D-Mannosamine Kinase (AMANK), EC 2.7.1.60
   N-acetyl-D-mannosamine + ATP -> N-acetyl-D-mannosamine 6-phosphate(2-) + ADP + H+  (cytoplasm)
   Genes: C268_RS0106570 or WP_017370993.1 or C268_RS0108295 or WP_017370878.1

9. N-Acetylneuraminate 9-Phosphate Pyruvate-Lyase (Pyruvate-Phosphorylating) (ACNAM9PL), EC 2.5.1.57
   N-acetyl-D-mannosamine 6-phosphate(2-) + H2O + Phosphoenolpyruvate -> N-Acetylneuraminate 9-phosphate + phosphate  (cytoplasm)
   Genes: WP_017370549.1

10. N-acetylmannosamine 6-phosphate epimerase (AMANAPEr), EC 5.1.3.9
   N-acetyl-D-mannosamine 6-phosphate(2-) <-> N-acetyl-D-glucosamine 6-phosphate(2-)  (cytoplasm)
   Genes: C268_RS0102415 or WP_003134187.1

11. N-Acetylglucosamine-6-Phosphate Deacetylase (AGDC), EC 3.5.1.25
   N-acetyl-D-glucosamine 6-phosphate(2-) + H2O -> Acetate + D-Glucosamine 6-phosphate  (cytoplasm)
   Genes: C268_RS0104440 or WP_004258352.1

12. Glucosamine-6-Phosphate Deaminase (G6PDA), EC 3.5.99.6
   D-Glucosamine 6-phosphate + H2O -> D-Fructose 6-phosphate + Ammonium  (cytoplasm)
   Genes: nagB [WP_004256319.1] or C268_RS0100170

13. Glutamine-Fructose-6-Phosphate Transaminase (GF6PTA), EC 2.6.1.16
   D-Fructose 6-phosphate + L-glutamine -> D-Glucosamine 6-phosphate + L-glutamate  (cytoplasm)
   Genes: 1229518.3.1752.peg

14. UDP-N-Acetylglucosamine 4-Epimerase (UAG4E), EC 5.1.3.7
   UDP-N-acetyl-alpha-D-glucosamine(2-) <-> UDP-N-acetyl-D-galactosamine(2-)  (cytoplasm)
   Genes: I6G86_RS02965 [WP_003133202.1] or C268_RS0101680 or C268_RS0103350

15. UDP-N-acetylglucosamine 1-carboxyvinyltransferase (EC 2.5.1.7) (UAGCVT_r)
   Phosphoenolpyruvate + UDP-N-acetyl-alpha-D-glucosamine(2-) <-> phosphate + UDP-N-acetyl-3-O-(1-carboxyvinyl)-D-glucosamine  (cytoplasm)
   Genes: C268_RS0109475 or C268_RS0104055 or WP_017370714.1 or I6G86_RS03260 [WP_003133278.1]

16. UDPglucosamine 4-epimerase (G4E)
   UDP-glucosamine <-> UDP-galactosamine  (cytoplasm)
   Genes: C268_RS0101680 or I6G86_RS02965 [WP_003133202.1] or C268_RS0103350

Genes: WP_004258144.1, C268_RS0106055, WP_017370549.1, C268_RS0104440, WP_004258352.1, C268_RS0102415, WP_003134187.1, C268_RS0106570, WP_017370993.1, C268_RS0108295, WP_017370878.1, C268_RS0101680, I6G86_RS02965, C268_RS0103350, nagB, C268_RS0100170, 1229518.3.1752.peg, C268_RS0108165, C268_RS0108170, WP_003134247.1, C268_RS0109475, C268_RS0104055, WP_017370714.1, I6G86_RS03260, 1229518.3.522_5_4.peg